905011.0 (lanl/friendlyNets): Reactions with no subsystem (part 2 of 2)
Organism: uncultured Anaerotruncus sp.
211 reactions and 156 genes.

102. NAD kinase (dTTP) (rxn10060_c0), EC 2.7.1.23
   TTP + NAD → dTDP + NADP + H+  (cytosol)
   Genes: SCJ47314.1

103. methionyl aminopeptidase (rxn12638_c0)
   gly-pro-L + H2O → Glycine + L-Proline  (cytosol)
   Genes: SCJ70537.1 or SCJ59482.1

104. FACOAL150(anteiso) (rxn05248_c0), EC 6.2.1.3
   fa4 + ATP + CoA → fa4coa + PPi + AMP  (cytosol)
   Genes: SCJ86803.1

105. isotetradecanoyl-phosphatidate cytidylyltransferase (rxn10222_c0), EC 2.7.7.41
   1,2-diisotetradecanoyl-sn-glycerol 3-phosphate + CTP → CDP-1,2-diisotetradecanoylglycerol + PPi + H+  (cytosol)
   Genes: SCJ50915.1

106. lactate oxidation (rxn08792_c0), EC 1.1.2.3
   L-Lactate + Ubiquinone-8 → Ubiquinol-8 + Pyruvate  (cytosol)
   Genes: SCJ49164.1 or SCJ72104.1

107. UTP:pyruvate 2-O-phosphotransferase (rxn00460_c0), EC 2.7.1.40
   UTP + Pyruvate → UDP + Phosphoenolpyruvate + H+  (cytosol)
   Genes: SCJ40080.1

108. pyruvate ferredoxin oxidoreductase (rxn05938_c0), EC 1.2.7.1
   Reducedferredoxin + CO2 + Acetyl-CoA + H+ ⇌ Oxidizedferredoxin + CoA + Pyruvate  (cytosol)
   Genes: SCJ76972.1

109. CTP:pyruvate 2-O-phosphotransferase (rxn00411_c0), EC 2.7.1.40
   Pyruvate + CTP → Phosphoenolpyruvate + H+ + CDP  (cytosol)
   Genes: SCJ40080.1

110. pyruvate carboxylase (rxn11274_c0)
   H2O + ATP + CO2 + Pyruvate → ADP + Phosphate + Oxaloacetate + 2 H+  (cytosol)

111. Undecaprenyl-diphospho-N-acetylmuramoyl-(N-acetylglucosamine)- (rxn03406_c0), EC 6.3.1.2
   Undecaprenyl-diphospho-N-acetylmuramoyl-(N-acetylglucosamine)-L-alanyl-D-glutamyl-L-lysyl-D-alanyl-D-alanine + ATP + NH3 → Undecaprenyl-diphospho-N-acetylmuramoyl-(N-acetylglucosamine)-L-alanyl-D-glutaminyl-L-lysyl-D-alanyl-D-alanine + ADP + Phosphate + H+  (cytosol)
   Genes: SCJ69856.1

112. guanylate kinase (GMP:dATP) (rxn09562_c0)
   H+ + dATP + GMP ⇌ GDP + dADP  (cytosol)
   Genes: SCJ54065.1

113. 6-methyl-3-hydroxy-octanoyl-ACP hydro-lyase (rxn05365_c0), EC 4.2.1.0
   6-methyl-3-hydroxy-octanoyl-ACP ⇌ 6-methyl-trans-oct-2-enoyl-ACP + H2O  (cytosol)
   Genes: SCJ75303.1

114. RNA transcription (rxn13784_c0)
   → RNA transcription  (cytosol)
   Genes: (SCJ88298.1 or SCJ88288.1) and SCJ76381.1 and SCJ59871.1 and SCJ88343.1 and SCJ70406.1 and (SCJ88298.1 or SCJ88288.1) and SCJ80991.1

115. isotetradecanoyl-UDP-glucosyltransferase (monoglucosyl) (rxn10285_c0)
   1,2-Diisotetradecanoyl-sn-glycerol + UDP-glucose ⇌ Monoglucosyl-1,2 diisotetradecanoylglycerol + UDP  (cytosol)
   Genes: SCJ89015.1

116. isotetradecanoyl-UDP-glucosyltransferase (diglucosyl) (rxn10276_c0)
   UDP-glucose + Monoglucosyl-1,2 diisotetradecanoylglycerol ⇌ Diglucosyl-1,2 diisotetradecanoylglycerol + UDP  (cytosol)
   Genes: SCJ89015.1

117. murein D,D-carboxypeptidase (murein5p4p) (periplasm) (rxn08893_c0), EC 3.4.16.4
   two linked disacharide pentapeptide and tetrapeptide murein units (uncrosslinked, middle of chain) + H2O ⇌ D-Alanine + two linked disacharide tetrapeptide murein units (uncrosslinked, middle of chain)  (cytosol)
   Genes: SCJ34072.1 or SCJ56916.1 or SCJ89277.1 or SCJ55637.1 or SCJ67286.1

118. UDP-N-acetylmuramoyl-L-alanyl-D-gamma-glutamyl-meso-2,6-diaminopimelate-D-alanine L,D-carboxypeptidase (rxn09359_c0)
   UDP-N-acetylmuramoyl-L-alanyl-D-gamma-glutamyl-meso-2,6-diaminopimelate-D-alanine + H2O ⇌ UDP-N-acetylmuramoyl-L-alanyl-D-gamma-glutamyl-meso-2-6-diaminopimelate + D-Alanine  (cytosol)
   Genes: SCJ62345.1

119. murein D,D-carboxypeptidase (murein5px4p) (periplasm) (rxn08890_c0), EC 3.4.16.4
   two disacharide linked murein units, pentapeptide crosslinked tetrapeptide (A2pm->D-ala) (middle of chain) + H2O ⇌ D-Alanine + two disacharide linked murein units, tetrapeptide corsslinked tetrapeptide (A2pm->D-ala) (middle of chain)  (cytosol)
   Genes: SCJ34072.1 or SCJ56916.1 or SCJ89277.1 or SCJ55637.1 or SCJ67286.1

120. D-alanine-poly(phosphoribitol) ligase (rxn10191_c0), EC 6.1.1.13
   45 ATP + 45 D-Alanine + Prenol-45n teichoic acid → 45 PPi + 45 AMP + 90 H+ + Prenol-45n teichoic acid-alanine substituted  (cytosol)

121. stearoyl-lipoteichoic acid synthesis (n=24), unlinked, D-alanine substituted (rxn10318_c0)
   24 ATP + 24 D-Alanine + Stearoyllipoteichoic acid (n=24), linked, unsubstituted → 24 PPi + 24 AMP + 48 H+ + Stearoyllipoteichoic acid (n=24), linked, D-alanine substituted  (cytosol)

122. murein D,D-endopeptidase (murein4px4p) (periplasm) (rxn08895_c0)
   two disacharide linked murein units, tetrapeptide corsslinked tetrapeptide (A2pm->D-ala) (middle of chain) + H2O ⇌ two linked disacharide tetrapeptide murein units (uncrosslinked, middle of chain)  (cytosol)
   Genes: SCJ34072.1 or SCJ56916.1 or SCJ89277.1 or SCJ55637.1 or SCJ67286.1

123. 3-hydroxyacyl-[acyl-carrier-protein] dehydratase (n-C18:1) (rxn07980_c0), EC 4.2.1.61
   (R)-3-hydroxy-cis-vacc-11-enoyl-[acyl-carrier protein] ⇌ trans-3-cis-11-vacceoyl-[acyl-carrier protein] + H2O  (cytosol)
   Genes: SCJ75303.1

124. CDP-diacylglycerol synthetase (n-C12:0) (rxn08306_c0), EC 2.7.7.41
   1,2-didodecanoyl-sn-glycerol 3-phosphate + CTP → CDP-1,2-didodecanoylglycerol + PPi + H+  (cytosol)
   Genes: SCJ50915.1

125. aldehyde dehydrogenase (aminoacetaldehyde, NAD) (rxn05735_c0)
   Aminoacetaldehyde + H2O + NAD → NADH + Glycine + 2 H+  (cytosol)
   Genes: SCJ74953.1

126. aminopeptidase (rxn12643_c0), EC 3.4.13.18
   Ala-Leu + H2O → L-Leucine + L-Alanine  (cytosol)
   Genes: SCJ70537.1 or SCJ59482.1

127. FACOAL170(anteiso) (rxn05251_c0), EC 6.2.1.3
   fa12 + ATP + CoA → fa12coa + PPi + AMP  (cytosol)
   Genes: SCJ86803.1

128. Protein biosynthesis (rxn13782_c0)
   → Protein biosynthesis  (cytosol)
   Genes: (SCJ77633.1 and SCJ68206.1 and SCJ81273.1 and SCJ63222.1 and SCJ89284.1 and SCJ67445.1 and SCJ70844.1 and SCJ63344.1 and SCJ70615.1 and SCJ70651.1 and SCJ51124.1 and SCJ59602.1 and SCJ60016.1 and SCJ70459.1 and SCJ77416.1 and (SCJ88161.1 or SCJ77612.1) and SCJ70786.1 and SCJ56794.1 and SCJ60041.1 and SCJ70831.1 and SCJ70897.1 and (SCJ47884.1 or SCJ88153.1) and SCJ77397.1 and SCJ70883.1 and SCJ90056.1 and SCJ47222.1 and SCJ67682.1 and SCJ70739.1 and (SCJ47848.1 or SCJ88145.1) and SCJ90607.1 and SCJ68976.1 and SCJ70862.1 and SCJ47917.1 and SCJ70705.1 and SCJ73551.1 and SCJ70597.1 and SCJ45211.1 and SCJ70871.1 and SCJ59621.1 and SCJ67547.1 and SCJ55374.1 and SCJ70801.1 and SCJ53979.1 and SCJ80286.1 and SCJ70756.1 and SCJ89644.1 and SCJ67466.1 and SCJ70666.1 and SCJ48989.1 and SCJ70686.1 and SCJ63179.1 and SCJ70478.1 and SCJ88259.1 and SCJ87845.1 and SCJ81107.1 and SCJ70636.1 and SCJ70390.1 and SCJ70426.1 and SCJ68932.1 and SCJ56516.1 and SCJ88268.1 and SCJ87836.1 and SCJ70442.1 and SCJ70818.1 and SCJ42929.1 and SCJ70770.1 and SCJ63382.1 and SCJ70720.1) or SCJ67424.1 or SCJ90622.1 or SCJ67485.1

129. stearoyl-UDP-glucosyltransferase (monoglucosyl) (rxn10282_c0)
   1,2-Diacyl-sn-glycerol dioctadecanoyl + UDP-glucose ⇌ Monoglucosyl-1,2 distearoylglycerol + UDP  (cytosol)
   Genes: SCJ89015.1

130. stearoyl-UDP-glucosyltransferase (diglucosyl) (rxn10273_c0)
   UDP-glucose + Monoglucosyl-1,2 distearoylglycerol ⇌ Diglucosyl-1,2 distearoylglycerol + UDP  (cytosol)
   Genes: SCJ89015.1

131. stearoyl-lipoteichoic acid synthesis (n=24), linked, unsubstituted (rxn10291_c0), EC 2.7.8.12
   24 CDPglycerol + Diglucosyl-1,2 distearoylglycerol → 24 CMP + 24 H+ + Stearoyllipoteichoic acid (n=24), linked, unsubstituted  (cytosol)

132. stearoyl-lipoteichoic acid synthesis (n=24), linked, N-acetylglucosamine substituted (rxn10309_c0), EC 2.7.8.-
   24 UDP-N-acetylglucosamine + Stearoyllipoteichoic acid (n=24), linked, unsubstituted → 24 UDP + Stearoyllipoteichoic acid (n=24), linked, N-acetyl-D-glucosamine  (cytosol)

133. stearoyl-lipoteichoic acid synthesis (n=24), linked, glucose substituted (rxn10300_c0), EC 2.4.1.52
   24 UDP-glucose + Stearoyllipoteichoic acid (n=24), linked, unsubstituted → 24 UDP + Stearoyllipoteichoic acid (n=24), linked, glucose substituted  (cytosol)

134. polyphosphate kinase (rxn09176_c0), EC 2.7.4.1
   ATP + Phosphate ⇌ ADP + PPi  (cytosol)
   Genes: SCJ88375.1

135. dTDP-6-deoxy-L-mannose:NADP+ 4-oxidoreductase (rxn03269_c0), EC 1.1.1.133
   GDP-L-rhamnose + NADP ⇌ GDP-4-oxo-L-rhamnose + NADPH + H+  (cytosol)
   Genes: SCJ87039.1

136. aldehyde dehydrogenase (glyoxylate, NAD) (rxn05734_c0)
   Glyoxalate + H2O + NAD ⇌ Oxalate + NADH + 2 H+  (cytosol)
   Genes: SCJ74953.1

137. CDP-diacylglycerol synthetase (n-C16:1) (rxn08310_c0), EC 2.7.7.41
   1,2-dihexadec-9-enoyl-sn-glycerol 3-phosphate + CTP → CDP-1,2-dihexadec-9-enoylglycerol + PPi + H+  (cytosol)
   Genes: SCJ50915.1

138. anteisopentadecanoyl-phosphatidate cytidylyltransferase (rxn10224_c0), EC 2.7.7.41
   1,2-dianteisopentadecanoyl-sn-glycerol 3-phosphate + CTP → PPi + H+ + CDP-1,2-dianteisopentadecanoylglycerol  (cytosol)
   Genes: SCJ50915.1

139. N-Acetyl-D-glucosamine(anhydrous)N-Acetylmuramyl-tripeptide amidase (rxn08073_c0)
   N-Acetyl-D-glucosamine(anhydrous)N-Acetylmuramyl-tripeptide + H2O ⇌ L-alanine-D-glutamate-meso-2,6-diaminoheptanedioate + N-Acetyl-D-glucosamine(anhydrous)N-Acetylmuramic acid  (cytosol)
   Genes: SCJ46256.1

140. anhydrous-N-Acetylmuramyl-tripeptide amidase (rxn08123_c0)
   1,6-anhydrous-N-Acetylmuramyl-tripeptide + H2O ⇌ 1,6-anhydrous-N-Acetylmuramate + L-alanine-D-glutamate-meso-2,6-diaminoheptanedioate  (cytosol)
   Genes: SCJ46256.1

141. anhydrous-N-Acetylmuramyl-tetrapeptide amidase (rxn08124_c0)
   1,6-anhydrous-N-Acetylmuramyl-tetrapeptide + H2O ⇌ L-alanine-D-glutamate-meso-2,6-diaminoheptanedioate-D-alanine + 1,6-anhydrous-N-Acetylmuramate  (cytosol)
   Genes: SCJ46256.1

142. N-Acetyl-D-glucosamine(anhydrous)N-Acetylmuramyl-tetrapeptide amidase (rxn08076_c0)
   N-Acetyl-D-glucosamine(anhydrous)N-Acetylmuramyl-tetrapeptide + H2O ⇌ L-alanine-D-glutamate-meso-2,6-diaminoheptanedioate-D-alanine + N-Acetyl-D-glucosamine(anhydrous)N-Acetylmuramic acid  (cytosol)
   Genes: SCJ46256.1

143. Lysophospholipase L2 (2-acylglycerophosphoglycerol, n-C14:1) (rxn08847_c0), EC 3.1.1.5
   2-Acyl-sn-glycero-3-phosphoglycerol tetradec-7-enoyl + H2O → H+ + Glycerophosphoglycerol + tetradecenoate  (cytosol)
   Genes: SCJ85787.1

144. ATP:D-fructose 6-phosphotransferase (rxn00547_c0), EC 2.7.1.1, 2.7.1.4
   D-Fructose + ATP → ADP + H+ + D-fructose-6-phosphate  (cytosol)
   Genes: SCJ68055.1

145. D-glucose-6-phosphate aldose-ketose-isomerase (rxn00558_c0), EC 5.3.1.9
   D-glucose-6-phosphate ⇌ D-fructose-6-phosphate  (cytosol)
   Genes: SCJ56888.1

146. Arbutin 6-phosphate glucohydrolase (rxn08025_c0), EC 3.2.1.86
   H2O + Arbutin-6P ⇌ D-glucose-6-phosphate + Quinol  (cytosol)
   Genes: SCJ85847.1

147. isoheptadecanoyl-UDP-glucosyltransferase (monoglucosyl) (rxn10283_c0)
   1,2-Diisoheptadecanoyl-sn-glycerol + UDP-glucose ⇌ Monoglucosyl-1,2 diisoheptadecanoylglycerol + UDP  (cytosol)
   Genes: SCJ89015.1

148. isoheptadecanoyl-UDP-glucosyltransferase (diglucosyl) (rxn10274_c0)
   UDP-glucose + Monoglucosyl-1,2 diisoheptadecanoylglycerol ⇌ Diglucosyl-1,2 diisoheptadecanoylglycerol + UDP  (cytosol)
   Genes: SCJ89015.1

149. 1-octadec-7-enoyl-sn-glycerol 3-phosphate O-acyltransferase (n-C18:1) (rxn08089_c0), EC 2.3.1.51
   Octadecenoyl-ACP + H+ + 1-octadec-11-enoyl-sn-glycerol 3-phosphate → 1,2-dioctadec-11-enoyl-sn-glycerol 3-phosphate + ACP  (cytosol)
   Genes: SCJ87741.1

150. CDP-diacylglycerol synthetase (n-C18:1) (rxn08312_c0), EC 2.7.7.41
   CTP + 1,2-dioctadec-11-enoyl-sn-glycerol 3-phosphate → PPi + H+ + CDP-1,2-dioctadec-11-enoylglycerol  (cytosol)
   Genes: SCJ50915.1

151. 13-methyl-3-hydroxy-tetra-decanoyl-ACP hydro-lyase (rxn05402_c0), EC 4.2.1.0
   13-methyl-3-hydroxy-tetra-decanoyl-ACP ⇌ 13-methyl-trans-tetra-dec-2-enoyl-ACP + H2O  (cytosol)
   Genes: SCJ75303.1

152. 6-phospho-beta-glucosidase (rxn09992_c0)
   H2O + Salicin-6P → D-glucose-6-phosphate + Saligenin  (cytosol)
   Genes: SCJ85847.1

153. anteisoheptadecanoyl-phosphatidate cytidylyltransferase (rxn10221_c0), EC 2.7.7.41
   1,2-dianteisoheptadecanoyl-sn-glycerol 3-phosphate + CTP → CDP-1,2-dianteisoheptadecanoylglycerol + PPi + H+  (cytosol)
   Genes: SCJ50915.1

154. 3-hydroxyacyl-[acyl-carrier-protein] dehydratase (n-C18:0) (rxn07979_c0), EC 4.2.1.61
   R-3-Hydroxyoctadecanoyl-acyl-carrierprotein- ⇌ trans-octadec-2-enoyl-[acyl-carrier protein] + H2O  (cytosol)
   Genes: SCJ75303.1

155. 3-Oxooctodecanoyl-ACP:malonyl-[acyl-carrier-protein] C-acyltransferase (decarboxylating) (rxn05460_c0), EC 2.3.1.0
   hexadecanoyl-acp + Malonyl-acyl-carrierprotein- → CO2 + ACP + 3-Oxooctodecanoyl-ACP  (cytosol)
   Genes: SCJ75261.1

156. 3-Hydroxyoctodecanoyl-ACP:NADP+ oxidoreductase (rxn05461_c0), EC 1.1.1.0
   3-Oxooctodecanoyl-ACP + NADPH + H+ ⇌ 3-Hydroxyoctodecanoyl-ACP + NADP  (cytosol)
   Genes: SCJ75243.1

157. trans-Octodec-2-enoyl-ACP hydro-lyase (rxn05462_c0), EC 4.2.1.0
   3-Hydroxyoctodecanoyl-ACP ⇌ trans-Octodec-2-enoyl-ACP + H2O  (cytosol)
   Genes: SCJ75303.1

158. L-Lactate dehydrogenase (menaquinone) (rxn08793_c0), EC 1.1.2.3
   L-Lactate + Menaquinone 8 → Pyruvate + Menaquinol 8  (cytosol)
   Genes: SCJ49164.1 or SCJ72104.1

159. 9-methyl-3-hydroxy-decanoyl-ACP hydro-lyase (rxn05394_c0), EC 4.2.1.0
   9-methyl-3-hydroxy-decanoyl-ACP ⇌ 9-methyl-trans-dec-2-enoyl-ACP + H2O  (cytosol)
   Genes: SCJ75303.1

160. Lysophospholipase L2 (2-acylglycerophosphoethanolamine, n-C14:1) (rxn08840_c0), EC 3.1.1.5
   2-Acyl-sn-glycero-3-phosphoethanolamine tetradec-7-enoyl + H2O → H+ + Glycerophosphoethanolamine + tetradecenoate  (cytosol)
   Genes: SCJ85787.1

161. FACOAL140(ISO) (rxn05247_c0), EC 6.2.1.3
   fa1 + ATP + CoA → fa1coa + PPi + AMP  (cytosol)
   Genes: SCJ86803.1

162. CDP-diacylglycerol synthetase (n-C16:0) (rxn08309_c0), EC 2.7.7.41
   1,2-dihexadecanoyl-sn-glycerol 3-phosphate + CTP → PPi + H+ + CDP-1,2-dihexadecanoylglycerol  (cytosol)
   Genes: SCJ50915.1

163. PPTT (rxn03892_c0), EC 2.5.1.-, 2.5.1.33
   Isopentenyldiphosphate + pendp → PPi + H+ + all-trans-Hexaprenyl diphosphate  (cytosol)
   Genes: SCJ87265.1

164. trans-hexaprenyltranstransferase (rxn03891_c0), EC 2.5.1.-, 2.5.1.30
   Isopentenyldiphosphate + all-trans-Hexaprenyl diphosphate → all-trans-Heptaprenyl diphosphate + PPi + H+  (cytosol)
   Genes: SCJ87265.1

165. rxn12008 (rxn12008_c0), EC 2.5.1.-
   Isopentenyldiphosphate + all-trans-Heptaprenyl diphosphate → Farnesylfarnesylgeraniol + PPi + H+  (cytosol)

166. FACOAL170(ISO) (rxn05252_c0), EC 6.2.1.3
   fa11 + ATP + CoA → fa11coa + PPi + AMP  (cytosol)
   Genes: SCJ86803.1

167. Lysophospholipase L1 (2-acylglycerophosphoethanolamine, n-C18:0) (periplasm) (rxn08808_c0), EC 3.1.1.5
   H2O + H+ + L-2-Lysophosphatidylethanolamine → Glycerophosphoethanolamine + ocdca  (cytosol)
   Genes: SCJ85787.1

168. isohexadecanoyl-UDP-glucosyltransferase (monoglucosyl) (rxn10288_c0)
   1,2-Diisohexadecanoyl-sn-glycerol + UDP-glucose ⇌ UDP + Monoglucosyl-1,2 diisohexadecanoylglycerol  (cytosol)
   Genes: SCJ89015.1

169. isohexadecanoyl-UDP-glucosyltransferase (diglucosyl) (rxn10279_c0)
   Monoglucosyl-1,2 diisohexadecanoylglycerol + UDP-glucose ⇌ Diglucosyl-1,2 diisohexadecanoylglycerol + UDP  (cytosol)
   Genes: SCJ89015.1

170. palmitoyl-UDP-glucosyltransferase (monoglucosyl) (rxn10280_c0)
   1,2-Diacyl-sn-glycerol dihexadecanoyl + UDP-glucose ⇌ UDP + Monoglucosyl-1,2 dipalmitoylglycerol  (cytosol)
   Genes: SCJ89015.1

171. palmitoyl-UDP-glucosyltransferase (diglucosyl) (rxn10271_c0)
   Monoglucosyl-1,2 dipalmitoylglycerol + UDP-glucose ⇌ Diglucosyl-1,2 dipalmitoylglycerol + UDP  (cytosol)
   Genes: SCJ89015.1

172. FACOAL150(ISO) (rxn05249_c0), EC 6.2.1.3
   fa3 + ATP + CoA → fa3coa + PPi + AMP  (cytosol)
   Genes: SCJ86803.1

173. isopentadecanoyl-phosphatidate cytidylyltransferase (rxn10223_c0), EC 2.7.7.41
   1,2-diisopentadecanoyl-sn-glycerol 3-phosphate + CTP → PPi + H+ + CDP-1,2-diisopentadecanoylglycerol  (cytosol)
   Genes: SCJ50915.1

174. Dihydrolipoamide:NAD+ oxidoreductase (rxn01241_c0), EC 1.8.1.4
   Dihydrolipoamide + NAD ⇌ Lipoamide + NADH + H+  (cytosol)
   Genes: SCJ42882.1

175. Lysophospholipase L2 (2-acylglycerophosphotidate, n-C14:1) (rxn08819_c0), EC 3.1.1.5
   2-tetradec-7-enoyl-sn-glycerol 3-phosphate + H2O → 2 H+ + Glycerol-3-phosphate + tetradecenoate  (cytosol)
   Genes: SCJ85787.1

176. murein D,D-endopeptidase (murein4px4px4p) (periplasm) (rxn08898_c0)
   three disacharide linked murein units (tetrapeptide crosslinked tetrapeptide (A2pm->D-ala) & tetrapeptide corsslinked tetrapeptide (A2pm->D-ala)) (middle of chain) + H2O ⇌ three disacharide linked murein units (tetrapeptide crosslinked tetrapeptide (A2pm->D-ala), one uncrosslinked tetrapaptide) (middle of chain)  (cytosol)
   Genes: SCJ34072.1 or SCJ56916.1 or SCJ89277.1 or SCJ55637.1 or SCJ67286.1

177. 6-phospho-beta-D-glucosyl-(1->4)-D-glucose 6-phosphoglucohydrolase (rxn00608_c0), EC 3.2.1.86
   cellobiose 6-phoshate + H2O → D-Glucose + D-glucose-6-phosphate  (cytosol)
   Genes: SCJ85847.1

178. Amylomaltase (maltohexaose) (rxn08129_c0), EC 2.4.1.25
   Maltose + Maltohexaose ⇌ Maltoheptaose + D-Glucose  (cytosol)
   Genes: SCJ75567.1

179. Undecaprenyl-diphospho-N-acetylmuramoyl-(N-acetylglucosamine)- (rxn03409_c0), EC 6.3.1.2
   ATP + NH3 + Undecaprenyl-diphospho-N-acetylmuramoyl--N-acetylglucosamine-L-ala-D-glu-meso-2-6-diaminopimeloyl-D-ala-D-ala → Undecaprenyl-diphospho-N-acetylmuramoyl-(N-acetylglucosamine)-L-alanyl-D-glutaminyl-meso-2,6-diaminopimeloyl-D-alanyl-D-alanine + ADP + Phosphate + H+  (cytosol)
   Genes: SCJ69856.1

180. isopentadecanoyl-UDP-glucosyltransferase (monoglucosyl) (rxn10286_c0)
   1,2-Diisopentadecanoyl-sn-glycerol + UDP-glucose ⇌ UDP + Monoglucosyl-1,2 diisopentadecanoylglycerol  (cytosol)
   Genes: SCJ89015.1

181. isopentadecanoyl-UDP-glucosyltransferase (diglucosyl) (rxn10277_c0)
   Monoglucosyl-1,2 diisopentadecanoylglycerol + UDP-glucose ⇌ Diglucosyl-1,2 diisopentadecanoylglycerol + UDP  (cytosol)
   Genes: SCJ89015.1

182. Maltodextrin phosphorylase (maltohexaose) (rxn08942_c0)
   Phosphate + Maltohexaose ⇌ Glucose-1-phosphate + Maltopentaose  (cytosol)
   Genes: SCJ75629.1

183. Maltodextrin phosphorylase (maltopentaose) (rxn08941_c0)
   Maltopentaose + Phosphate ⇌ Glucose-1-phosphate + Maltotetraose  (cytosol)
   Genes: SCJ75629.1

184. 1,4-alpha-glucan-branching enzyme (rxn05740_c0)
   Phosphate + Glycogen ⇌ Glucose-1-phosphate + glycogen(n-1)  (cytosol)
   Genes: SCJ75629.1

185. glycogen synthase (ADPGlc) (rxn08615_c0), EC 2.4.1.21
   glycogen(n-1) + ADPglucose ⇌ Glycogen + ADP  (cytosol)
   Genes: SCJ75644.1

186. 3-hydroxyacyl-[acyl-carrier-protein] dehydratase (n-C14:1) (rxn07977_c0), EC 4.2.1.61
   (R)-3-hydroxy-cis-myristol-7-eoyl-[acyl-carrier protein] ⇌ trans-3-cis-7-myristoleoyl-[acyl-carrier protein] + H2O  (cytosol)
   Genes: SCJ75303.1

187. myristoyl-UDP-glucosyltransferase (monoglucosyl) (rxn10281_c0)
   1,2-Diacyl-sn-glycerol ditetradecanoyl + UDP-glucose ⇌ UDP + Monoglucosyl-1,2 dimyristoylglycerol  (cytosol)
   Genes: SCJ89015.1

188. myristoyl-UDP-glucosyltransferase (diglucosyl) (rxn10272_c0)
   Monoglucosyl-1,2 dimyristoylglycerol + UDP-glucose ⇌ Diglucosyl-1,2 dimyristoylglycerol + UDP  (cytosol)
   Genes: SCJ89015.1

189. Cystathionine L-homocysteine-lyase (deaminating) (rxn00950_c0), EC 4.4.1.8
   Cystathionine + H2O → NH3 + Pyruvate + Homocysteine  (cytosol)
   Genes: SCJ55673.1 or SCJ42319.1 or SCJ77864.1

190. Cobalt-precorrin-2 C(20)-methyltransferase (rxn04046_c0), EC 2.1.1.151
   S-Adenosyl-L-methionine + 2 H+ + Cobalt-precorrin 2 ⇌ S-Adenosyl-homocysteine + Cobalt-precorrin 3  (cytosol)
   Genes: SCJ48929.1

191. isoheptadecanoyl-phosphatidate cytidylyltransferase (rxn10220_c0), EC 2.7.7.41
   1,2-diisoheptadecanoyl-sn-glycerol 3-phosphate + CTP → PPi + H+ + CDP-1,2-diisoheptadecanoylglycerol  (cytosol)
   Genes: SCJ50915.1

192. polyphosphate kinase (rxn00104_c0), EC 2.7.4.1
   ATP + PPi + H+ ⇌ ADP + Triphosphate  (cytosol)
   Genes: SCJ88375.1

193. adenylate kinase (Inorganic triphosphate) (rxn10052_c0)
   AMP + Triphosphate ⇌ ADP + PPi  (cytosol)
   Genes: SCJ70557.1

194. rxn42230_c0, EC 2.5.1.17
   Reduced-Flavoproteins + 2 Cbi(II) + 2 ATP ⇌ Oxidized-Flavoproteins + 3 H+ + 2 Triphosphate + 2 Adenosyl cobinamide  (cytosol)
   Genes: SCJ69117.1

195. Nucleoside triphosphate pyrophosphorylase (dttp) (rxn09014_c0), EC 3.6.1.-
   H2O + TTP → PPi + 2 H+ + dTMP  (cytosol)
   Genes: SCJ63990.1

196. rxn04132 (rxn04132_c0)
   5-Hydroxyisourate + H2O → CO2 + H+ + (R)-Allantoin  (cytosol)

197. rxn04133 (rxn04133_c0)
   H2O + 5-Hydroxyisourate → Allantoin + CO2 + H+  (cytosol)

198. RXN-13329 (rxn23589_c0)
   NH3 + Glyoxalate → Iminoglycine + H2O  (cytosol)

199. O-Succinylbenzoyl-CoA 1,4-dihydroxy-2-naphthoate-lyase (rxn02898_c0), EC 4.1.3.36
   Succinylbenzoyl-CoA → CoA + 1-4-Dihydroxy-2-naphthoate  (cytosol)

200. TECA4S (rxn10197_c0)
   30 UDP-N-acetyl-D-galactosamine + H2O + 30 UDP-glucose → 30 UDP + 30 H+ + 30 UMP + tcam  (cytosol)

201. diacylglycerol kinase (n-C18:0) (rxn08299_c0), EC 2.7.1.107
   ATP + 1,2-Diacyl-sn-glycerol dioctadecanoyl → ADP + 1,2-dioctadecanoyl-sn-glycerol 3-phosphate  (cytosol)

202. CDP-diacylglycerol synthetase (n-C18:0) (rxn08311_c0), EC 2.7.7.41
   1,2-dioctadecanoyl-sn-glycerol 3-phosphate + CTP → CDP-1,2-dioctadecanoylglycerol + PPi + H+  (cytosol)
   Genes: SCJ50915.1

203. Adenosine 3',5'-bisphosphate 3'-phosphohydrolase (rxn00137_c0), EC 3.1.3.7
   H2O + Adenosine 3-5-bisphosphate → Phosphate + AMP  (cytosol)

204. CDP-glycerol:poly(glycerophosphate) glycerophosphotransferase (rxn10192_c0), EC 2.7.8.12
   45 CDPglycerol + N-Acetyl-beta-D-mannosaminyl-1,4-N-acetyl-D- glucosaminyldiphosphoundecaprenol → 45 CMP + 45 H+ + Prenol-45n teichoic acid  (cytosol)

205. Poly(glycerol-phosphate) alpha-glucosyltransferase (rxn10193_c0), EC 2.4.1.52
   45 UDP-glucose + Prenol-45n teichoic acid → 45 UDP + Prenol-45n teichoic acid-glucose substituted  (cytosol)

206. RXN-7678 (rxn30917_c0)
   Chlorophyll b + NADP → 7(1)-Hydroxychlorophyll a + NADPH + O2  (cytosol)

207. Nitrite reductase cytochrome-c type (rxn14428_c0)
   H2O + NO + Cytochrome-C-red → H+ + Nitrite + Cytochrome-C-ox  (cytosol)

208. O3-acetyl-L-serine:thiosulfate 2-amino-2-carboxyethyltransferase (reducing, L-cysteine-forming) (rxn05733_c0), EC 2.5.1.47, 2.5.1.49
   H2S2O3 + O-Acetyl-L-serine + trdrd → Acetate + Sulfite + H+ + L-Cysteine + trdox  (cytosol)
   Genes: SCJ85960.1

209. peptide-methionine:thioredoxin-disulfide S-oxidoreductase (rxn07438_c0), EC 1.8.4.12
   Peptide-L-methionine + H2O + trdox ⇌ Peptide-L-methionine (R)-S-oxide + trdrd  (cytosol)
   Genes: SCJ54232.1

210. biotin-carboxyl-carrier-protein:carbon-dioxide ligase (ADP-forming) (rxn06672_c0), EC 6.3.4.14
   H2CO3 + Holo-[carboxylase] + ATP → Carboxybiotin-carboxyl-carrier protein + ADP + Phosphate + H+  (cytosol)
   Genes: SCJ75282.1 and SCJ63685.1 and SCJ75325.1

211. Acetyl-CoA:carbon-dioxide ligase (ADP-forming) (rxn06673_c0), EC 6.4.1.2
   Acetyl-CoA + Carboxybiotin-carboxyl-carrier protein → Malonyl-CoA + Holo-[carboxylase]  (cytosol)
   Genes: (SCJ75369.1 or SCJ38007.1) and (SCJ75351.1 or SCJ38007.1)